One subsystem of AGORA2 Enterococcus faecalis T21, a genome-scale metabolic model of Enterococcus faecalis T21, version 2.01: 175 reactions and 187 genes (part 1 of 2).

reaction | equation | compartment | EC | gene rule | PMID
1,5-Diaminopentane (cadaverine) export | 1,5-Diaminopentane [cytosol] => 1,5-Diaminopentane [extracellular space] | several | - | - | -
2-Oxobutanoate transport via proton symport, reversible | 2-Oxobutanoate [extracellular space] + H+ [extracellular space] <=> 2-Oxobutanoate [cytosol] + H+ [cytosol] | several | - | - | -
4-aminobenzoic acid transport via proton symport | 4-Aminobenzoate [extracellular space] + H+ [extracellular space] => 4-Aminobenzoate [cytosol] + H+ [cytosol] | several | - | - | -
5-Fluorouracil transport via Faciliated Diffusion | 5-Fluorouracil [extracellular space] <=> 5-Fluorouracil [cytosol] | several | - | - | -
Acetaldehyde Reversible Transport | Acetaldehyde [extracellular space] <=> Acetaldehyde [cytosol] | several | - | - | -
N-acetylglucosamine transport via proton symport irreversible | N-acetyl-D-glucosamine [extracellular space] + H+ [extracellular space] => N-acetyl-D-glucosamine [cytosol] + H+ [cytosol] | several | - | - | -
N-Acetyl-D-glucosamine transport via PEP:Pyr PTS | N-acetyl-D-glucosamine [extracellular space] + Phosphoenolpyruvate [cytosol] => N-acetyl-D-glucosamine 6-phosphate(2-) [cytosol] + Pyruvate [cytosol] | several | 2.7.1.69 | unknown gene and (UMW_RS10390 or UMW_RS05915 or UMW_RS05910) and (UMW_RS05915 or UMW_RS10390 or UMW_RS05910) and UMW_RS06745 | -
Transport of Pyruvate Reversible via Proton Symport | H+ [extracellular space] + Pyruvate [extracellular space] <=> H+ [cytosol] + Pyruvate [cytosol] | several | - | - | -
R acetoin diffusion | (R)-Acetoin [extracellular space] <=> (R)-Acetoin [cytosol] | several | - | - | -
acetate transporter | Acetate [extracellular space] <=> Acetate [cytosol] | several | - | - | -
adenine transport in via proton symport | Adenine [extracellular space] + H+ [extracellular space] => Adenine [cytosol] + H+ [cytosol] | several | - | - | -
Adenosine Transport Cnt3 | Adenosine [extracellular space] + H+ [extracellular space] <=> Adenosine [cytosol] + H+ [cytosol] | several | - | - | -
Adenosylcobalamin transport via ABC system | Adenosylcobalamin [extracellular space] + ATP [cytosol] + H2O [cytosol] => Adenosylcobalamin [cytosol] + ADP [cytosol] + H+ [cytosol] + phosphate [cytosol] | several | - | 1158669.3.1508_56.peg or 1158669.3.1509_55.peg | -
L-alanyl-L-aspartate transport via ABC system | L-alanyl-L-aspartate [extracellular space] + ATP [cytosol] + H2O [cytosol] => ADP [cytosol] + L-alanyl-L-aspartate [cytosol] + H+ [cytosol] + phosphate [cytosol] | several | - | (UMW_RS16865 or UMW_RS07635) or (UMW_RS07625 or UMW_RS16855) or (UMW_RS07630 or UMW_RS16870) or (UMW_RS08490 or UMW_RS07195 or UMW_RS16575 or UMW_RS16765 or UMW_RS06135 or UMW_RS16850 or UMW_RS06130 or UMW_RS03975 or UMW_RS15115 or UMW_RS07610 or UMW_RS10380 or UMW_RS11745) | -
L-alanyl-L-glutamine transport via ABC system | L-alanyl-L-glutamine [extracellular space] + ATP [cytosol] + H2O [cytosol] => ADP [cytosol] + L-alanyl-L-glutamine [cytosol] + H+ [cytosol] + phosphate [cytosol] | several | - | (UMW_RS07635 or UMW_RS16865) or (UMW_RS16855 or UMW_RS07625) or (UMW_RS07630 or UMW_RS16870) or (UMW_RS11745 or UMW_RS10380 or UMW_RS15115 or UMW_RS07610 or UMW_RS03975 or UMW_RS06130 or UMW_RS16850 or UMW_RS16765 or UMW_RS06135 or UMW_RS16575 or UMW_RS08490 or UMW_RS07195) | -
L-alanyl-L-glutamate transport via ABC system | L-alanyl-L-glutamate [extracellular space] + ATP [cytosol] + H2O [cytosol] => ADP [cytosol] + L-alanyl-L-glutamate [cytosol] + H+ [cytosol] + phosphate [cytosol] | several | - | (UMW_RS16865 or UMW_RS07635) or (UMW_RS16855 or UMW_RS07625) or (UMW_RS16870 or UMW_RS07630) or (UMW_RS07195 or UMW_RS08490 or UMW_RS16575 or UMW_RS06135 or UMW_RS16765 or UMW_RS16850 or UMW_RS03975 or UMW_RS06130 or UMW_RS07610 or UMW_RS15115 or UMW_RS10380 or UMW_RS11745) | -
L-alanylglycine transport via ABC system | L-alanylglycine [extracellular space] + ATP [cytosol] + H2O [cytosol] => ADP [cytosol] + L-alanylglycine [cytosol] + H+ [cytosol] + phosphate [cytosol] | several | - | (UMW_RS07635 or UMW_RS16865) or (UMW_RS07625 or UMW_RS16855) or (UMW_RS07630 or UMW_RS16870) or (UMW_RS07610 or UMW_RS15115 or UMW_RS10380 or UMW_RS11745 or UMW_RS06130 or UMW_RS03975 or UMW_RS06135 or UMW_RS16765 or UMW_RS16850 or UMW_RS07195 or UMW_RS08490 or UMW_RS16575) | -
L-alanyl-L-histidine transport via ABC system | L-alanyl-L-histidine [extracellular space] + ATP [cytosol] + H2O [cytosol] => ADP [cytosol] + L-alanyl-L-histidine [cytosol] + H+ [cytosol] + phosphate [cytosol] | several | - | (UMW_RS07635 or UMW_RS16865) or (UMW_RS16855 or UMW_RS07625) or (UMW_RS07630 or UMW_RS16870) or (UMW_RS16765 or UMW_RS06135 or UMW_RS16850 or UMW_RS08490 or UMW_RS07195 or UMW_RS16575 or UMW_RS15115 or UMW_RS07610 or UMW_RS11745 or UMW_RS10380 or UMW_RS06130 or UMW_RS03975) | -
L-alanyl-L-leucine transport via ABC system | L-alanyl-L-leucine [extracellular space] + ATP [cytosol] + H2O [cytosol] => ADP [cytosol] + L-alanyl-L-leucine [cytosol] + H+ [cytosol] + phosphate [cytosol] | several | - | (UMW_RS16865 or UMW_RS07635) or (UMW_RS16855 or UMW_RS07625) or (UMW_RS16870 or UMW_RS07630) or (UMW_RS07610 or UMW_RS15115 or UMW_RS10380 or UMW_RS11745 or UMW_RS06130 or UMW_RS03975 or UMW_RS06135 or UMW_RS16765 or UMW_RS16850 or UMW_RS07195 or UMW_RS08490 or UMW_RS16575) | -
Transport of Alanine via Pat4 | L-alanine [extracellular space] <=> L-alanine [cytosol] | several | - | 1158669.3.1044.peg | -
L-alanyl-L-threonine transport via ABC system | L-alanyl-L-threonine [extracellular space] + ATP [cytosol] + H2O [cytosol] => ADP [cytosol] + L-alanyl-L-threonine [cytosol] + H+ [cytosol] + phosphate [cytosol] | several | - | (UMW_RS07635 or UMW_RS16865) or (UMW_RS16855 or UMW_RS07625) or (UMW_RS07630 or UMW_RS16870) or (UMW_RS11745 or UMW_RS10380 or UMW_RS15115 or UMW_RS07610 or UMW_RS03975 or UMW_RS06130 or UMW_RS16850 or UMW_RS16765 or UMW_RS06135 or UMW_RS16575 or UMW_RS08490 or UMW_RS07195) | -
Allatoin transport in via proton symport | Allantoin [extracellular space] + H+ [extracellular space] <=> Allantoin [cytosol] + H+ [cytosol] | several | - | UMW_RS17690 or UMW_RS16375 | -
arbutin transport via PEP:Pyr PTS | Arbutin [extracellular space] + Phosphoenolpyruvate [cytosol] => Arbutin 6-phosphate [cytosol] + Pyruvate [cytosol] | several | - | UMW_RS06745 and (UMW_RS04795 or UMW_RS10865 or UMW_RS14530) and (UMW_RS04795 or UMW_RS14530 or UMW_RS10865) and (UMW_RS14530 or UMW_RS10865 or UMW_RS04795) and unknown gene | -
L-arabinose transport via ABC system | L-arabinose [extracellular space] + ATP [cytosol] + H2O [cytosol] => ADP [cytosol] + L-arabinose [cytosol] + H+ [cytosol] + phosphate [cytosol] | several | 3.6.3.17 | (UMW_RS13370 and UMW_RS13365 and UMW_RS13375) or UMW_RS07760 | -
L-arginine transport via ABC system | L-arginine [extracellular space] + ATP [cytosol] + H2O [cytosol] => ADP [cytosol] + L-arginine [cytosol] + H+ [cytosol] + phosphate [cytosol] | several | 3.6.3.21 | 1158669.3.836_30.peg | -
Y+Lat2 Utilized Transport | L-arginine [extracellular space] + Ornithine [cytosol] <=> L-arginine [cytosol] + Ornithine [extracellular space] | several | - | 1158669.3.150.peg | -
L arginine transport in via proton symport | L-arginine [extracellular space] + H+ [extracellular space] => L-arginine [cytosol] + H+ [cytosol] | several | - | - | -
arsenobetaine transport in via ABC system | Arsenobetaine [extracellular space] + ATP [cytosol] + H2O [cytosol] => ADP [cytosol] + Arsenobetaine [cytosol] + H+ [cytosol] + phosphate [cytosol] | several | - | UMW_RS14725 and UMW_RS14725 and UMW_RS14720 | -
L-asparagine reversible transport via proton symport | L-asparagine [extracellular space] + H+ [extracellular space] <=> L-asparagine [cytosol] + H+ [cytosol] | several | - | - | -
L-aspartate reversible transport via proton symport | L-aspartate [extracellular space] + H+ [extracellular space] <=> L-aspartate [cytosol] + H+ [cytosol] | several | - | - | -
Calcium transport via proton antiport, irreversible | calcium(2+) [extracellular space] + H+ [cytosol] => calcium(2+) [cytosol] + H+ [extracellular space] | several | - | - | -
Cob(1)alamin transport via ABC system | ATP [cytosol] + Cob(I)alamin [extracellular space] + H2O [cytosol] => ADP [cytosol] + Cob(I)alamin [cytosol] + H+ [cytosol] + phosphate [cytosol] | several | 3.6.3.33 | UMW_RS11020 and UMW_RS11015 and UMW_RS11010 and unknown gene | -
Cob(II)alamin transport via ABC system | ATP [cytosol] + Cob(II)alamin [extracellular space] + H2O [cytosol] => ADP [cytosol] + Cob(II)alamin [cytosol] + H+ [cytosol] + phosphate [cytosol] | several | - | UMW_RS11015 and UMW_RS11010 and UMW_RS11020 | -
cadmium transport out via ABC system | ATP [cytosol] + Cadmium [cytosol] + H2O [cytosol] => ADP [cytosol] + Cadmium [extracellular space] + H+ [cytosol] + phosphate [cytosol] | several | 3.6.3.3, 3.6.3.46 | UMW_RS14650 or UMW_RS06970 or UMW_RS07460 or UMW_RS10165 | -
cellobiose transport via PEPPyr PTS | cellobiose [extracellular space] + Phosphoenolpyruvate [cytosol] => 6-Phospho-beta-D-glucosyl-(1,4)-D-glucose [cytosol] + Pyruvate [cytosol] | several | - | (UMW_RS08180 and (UMW_RS08155 or UMW_RS07275 or UMW_RS04900 or UMW_RS05675 or UMW_RS08965 or UMW_RS08185 or UMW_RS10480 or UMW_RS11920)) or (UMW_RS11640 or UMW_RS08960 or UMW_RS08175 or UMW_RS08150) | -
L-cysteinylglycine transport via ABC system | ATP [cytosol] + L-cysteinylglycine [extracellular space] + H2O [cytosol] => ADP [cytosol] + L-cysteinylglycine [cytosol] + H+ [cytosol] + phosphate [cytosol] | several | - | (UMW_RS16865 or UMW_RS07635) or (UMW_RS16855 or UMW_RS07625) or (UMW_RS16870 or UMW_RS07630) or (UMW_RS16850 or UMW_RS06135 or UMW_RS16765 or UMW_RS16575 or UMW_RS07195 or UMW_RS08490 or UMW_RS11745 or UMW_RS10380 or UMW_RS07610 or UMW_RS15115 or UMW_RS06130 or UMW_RS03975) | -
choline transport via ABC system | ATP [cytosol] + Choline [extracellular space] + H2O [cytosol] => ADP [cytosol] + Choline [cytosol] + H+ [cytosol] + phosphate [cytosol] | several | - | UMW_RS07420 and UMW_RS07405 and UMW_RS07415 and UMW_RS07410 | -
Choline ABC transport | ATP [cytosol] + Choline sulfate [extracellular space] + H2O [cytosol] => ADP [cytosol] + Choline sulfate [cytosol] + H+ [cytosol] + phosphate [cytosol] | several | - | UMW_RS07415 and UMW_RS07410 and UMW_RS07405 and UMW_RS07420 | -
citrate transport in via proton symport | Citrate [extracellular space] + H+ [extracellular space] => Citrate [cytosol] + H+ [cytosol] | several | - | - | -
CO2 Transporter via Diffusion | CO2 [extracellular space] <=> CO2 [cytosol] | several | - | - | -
cobalt transport in/out via permease (no H+) | Co2+ [cytosol] <=> Co2+ [extracellular space] | several | - | UMW_RS08025 | -
L-carnitine transport via ABC system | ATP [cytosol] + L-Carnitine [extracellular space] + H2O [cytosol] => ADP [cytosol] + L-Carnitine [cytosol] + H+ [cytosol] + phosphate [cytosol] | several | - | UMW_RS07420 and UMW_RS07405 and UMW_RS07415 and UMW_RS07410 | -
cytosine transport in via proton symport | cytosine [extracellular space] + H+ [extracellular space] => cytosine [cytosol] + H+ [cytosol] | several | - | UMW_RS17690 | -
Crotono-betaine ABC transport | ATP [cytosol] + crotonobetaine [extracellular space] + H2O [cytosol] => ADP [cytosol] + crotonobetaine [cytosol] + H+ [cytosol] + phosphate [cytosol] | several | - | UMW_RS14725 and UMW_RS14725 and UMW_RS14720 | -
L-cysteine reversible transport via proton symport | L-cysteine [extracellular space] + H+ [extracellular space] <=> L-cysteine [cytosol] + H+ [cytosol] | several | - | - | -
Gemcitabine (2,2-difluorodeoxycytidine) Purine nucleoside ABC transporter | ATP [cytosol] + Gemcitabine [extracellular space] + H2O [cytosol] => ADP [cytosol] + Gemcitabine [cytosol] + H+ [cytosol] + phosphate [cytosol] | several | - | 1158669.3.171_22.peg or 1158669.3.172_22.peg or 1158669.3.173_23.peg or 1158669.3.175_25.peg | -
2,2-Difluorodeoxyuridine export | 2,2-Difluorodeoxyuridine [cytosol] => 2,2-Difluorodeoxyuridine [extracellular space] | several | - | 1158669.3.171_22.peg or 1158669.3.172_22.peg or 1158669.3.173_23.peg or 1158669.3.175_25.peg | -
L-Dopa/Dopamine antiport | L-dopa [extracellular space] + Dopamine [cytosol] <=> L-dopa [cytosol] + Dopamine [extracellular space] | several | - | 1158669.3.584.peg | -
L-Dopa/Dopamine antiport via Na+ and proton | L-dopa [extracellular space] + Dopamine [cytosol] + H+ [cytosol] + Sodium [extracellular space] <=> L-dopa [cytosol] + Dopamine [extracellular space] + H+ [extracellular space] + Sodium [cytosol] | several | - | 1158669.3.585.peg | -
Deoxyribose transport via ABC system | ATP [cytosol] + 2-deoxy-D-ribose [extracellular space] + H2O [cytosol] => ADP [cytosol] + 2-deoxy-D-ribose [cytosol] + H+ [cytosol] + phosphate [cytosol] | several | - | unknown gene and UMW_RS16190 and unknown genes | -
Ethanolamine transport in via proton symport | Ethanolamine [extracellular space] + H+ [extracellular space] => Ethanolamine [cytosol] + H+ [cytosol] | several | - | UMW_RS10920 | -
ethanol reversible transport via proton symport | Ethanol [extracellular space] + H+ [extracellular space] <=> Ethanol [cytosol] + H+ [cytosol] | several | - | - | -
5-fluorocytosine transport via Faciliated Diffusion | 5-Fluorocytosine [extracellular space] <=> 5-Fluorocytosine [cytosol] | several | - | - | -
iron (II) transport via ABC system | ATP [cytosol] + Fe2+ [extracellular space] + H2O [cytosol] => ADP [cytosol] + Fe2+ [cytosol] + H+ [cytosol] + phosphate [cytosol] | several | - | UMW_RS05520 | -
iron (III) transport via ABC system | ATP [cytosol] + Fe3+ [extracellular space] + H2O [cytosol] => ADP [cytosol] + Fe3+ [cytosol] + H+ [cytosol] + phosphate [cytosol] | several | 3.6.3.30 | - | -
Ferrichrome transport via ABC module | ATP [cytosol] + Ferrichrome [extracellular space] + H2O [cytosol] => ADP [cytosol] + Ferrichrome [cytosol] + H+ [cytosol] + phosphate [cytosol] | several | - | (UMW_RS16775 and UMW_RS16770 and (UMW_RS16785 or UMW_RS16780)) or (unknown gene and UMW_RS04345 and unknown genes | -
Folate Transport by ABCa11 | ATP [cytosol] + Folate [cytosol] + H2O [cytosol] => ADP [cytosol] + Folate [extracellular space] + H+ [cytosol] + phosphate [cytosol] | several | - | 1158669.3.882_25.peg | -
Folate secretion | Folate [cytosol] => Folate [extracellular space] | several | - | - | -
formate transport in via proton symport | Formate [extracellular space] + H+ [extracellular space] <=> Formate [cytosol] + H+ [cytosol] | several | - | UMW_RS16710 or UMW_RS10095 | -
D-fructose transport via PEP:Pyr PTS | D-Fructose [extracellular space] + Phosphoenolpyruvate [cytosol] => D-Fructose 1-phosphate [cytosol] + Pyruvate [cytosol] | several | - | (UMW_RS10405 or UMW_RS10415 or UMW_RS06775) and UMW_RS06745 and (UMW_RS10415 or UMW_RS10405 or UMW_RS06775 or UMW_RS10410) and (UMW_RS10405 or UMW_RS10415 or UMW_RS06775) and unknown gene | -
Transport of D-Fructose via Uniport | D-Fructose [extracellular space] <=> D-Fructose [cytosol] | several | - | - | -
Galactitol transport via PEP:Pyr PTS | galactitol [extracellular space] + Phosphoenolpyruvate [cytosol] => Galactitol 1-phosphate [cytosol] + Pyruvate [cytosol] | several | - | UMW_RS06745 and UMW_RS06030 and UMW_RS06035 and UMW_RS06040 and unknown gene | -
D-galactose transport via ABC system | ATP [cytosol] + D-Galactose [extracellular space] + H2O [cytosol] => ADP [cytosol] + D-Galactose [cytosol] + H+ [cytosol] + phosphate [cytosol] | several | 3.6.3.17 | - | -
Galactose Transport (Uniport) | D-Galactose [extracellular space] <=> D-Galactose [cytosol] | several | - | - | -
D-glucosamine transport via PEP:Pyr PTS | D-Glucosamine [extracellular space] + Phosphoenolpyruvate [cytosol] => D-Glucosamine 6-phosphate [cytosol] + Pyruvate [cytosol] | several | - | unknown gene and UMW_RS06745 | -
gbbtn[c] ABC transport | ATP [cytosol] + gamma-butyrobetaine [extracellular space] + H2O [cytosol] => ADP [cytosol] + gamma-butyrobetaine [cytosol] + H+ [cytosol] + phosphate [cytosol] | several | - | UMW_RS14725 and UMW_RS14720 and UMW_RS14725 | -
D-gluconate transport via proton symport, reversible | D-gluconate [extracellular space] + H+ [extracellular space] <=> D-gluconate [cytosol] + H+ [cytosol] | several | - | - | -
D-glucose transport via ABC system | ATP [cytosol] + D-glucose [extracellular space] + H2O [cytosol] => ADP [cytosol] + D-glucose [cytosol] + H+ [cytosol] + phosphate [cytosol] | several | 3.6.3.17 | (UMW_RS13375 and UMW_RS13365 and UMW_RS13370) or UMW_RS07760 | -
D-glucose transport via PEP:Pyr PTS | D-glucose [extracellular space] + Phosphoenolpyruvate [cytosol] => D-Glucose 6-phosphate [cytosol] + Pyruvate [cytosol] | several | - | (UMW_RS13950 and unknown genes or (UMW_RS13950 and unknown gene and UMW_RS06745 and unknown genes or ((UMW_RS07855 or UMW_RS03815) and (UMW_RS03815 or UMW_RS07855)) | -
L-glutamate transport via proton symport, reversible | L-glutamate [extracellular space] + H+ [extracellular space] <=> L-glutamate [cytosol] + H+ [cytosol] | several | - | UMW_RS05085 | -
Glycyl-L-asparagine transport via ABC system | ATP [cytosol] + Glycyl-L-asparagine [extracellular space] + H2O [cytosol] => ADP [cytosol] + Glycyl-L-asparagine [cytosol] + H+ [cytosol] + phosphate [cytosol] | several | - | (UMW_RS16865 or UMW_RS07635) or (UMW_RS07625 or UMW_RS16855) or (UMW_RS16870 or UMW_RS07630) or (UMW_RS03975 or UMW_RS06130 or UMW_RS07610 or UMW_RS15115 or UMW_RS10380 or UMW_RS11745 or UMW_RS07195 or UMW_RS08490 or UMW_RS16575 or UMW_RS06135 or UMW_RS16765 or UMW_RS16850) | -
Glycyl-L-aspartate transport via ABC system | ATP [cytosol] + Glycyl-L-aspartate [extracellular space] + H2O [cytosol] => ADP [cytosol] + Glycyl-L-aspartate [cytosol] + H+ [cytosol] + phosphate [cytosol] | several | - | (UMW_RS16865 or UMW_RS07635) or (UMW_RS07625 or UMW_RS16855) or (UMW_RS16870 or UMW_RS07630) or (UMW_RS16575 or UMW_RS07195 or UMW_RS08490 or UMW_RS16850 or UMW_RS06135 or UMW_RS16765 or UMW_RS03975 or UMW_RS06130 or UMW_RS10380 or UMW_RS11745 or UMW_RS07610 or UMW_RS15115) | -
Glycine betaine transport via ABC system | ATP [cytosol] + glycine betaine [extracellular space] + H2O [cytosol] => ADP [cytosol] + glycine betaine [cytosol] + H+ [cytosol] + phosphate [cytosol] | several | - | (UMW_RS14725 and UMW_RS14720 and UMW_RS14725) or UMW_RS06525 or UMW_RS06530 or UMW_RS14720 | -
Gly-Cys ABC transporter | ATP [cytosol] + Gly-Cys [extracellular space] + H2O [cytosol] => ADP [cytosol] + Gly-Cys [cytosol] + H+ [cytosol] + phosphate [cytosol] | several | - | (UMW_RS07635 or UMW_RS16865) or (UMW_RS16855 or UMW_RS07625) or (UMW_RS07630 or UMW_RS16870) or (UMW_RS06135 or UMW_RS16765 or UMW_RS16850 or UMW_RS07195 or UMW_RS08490 or UMW_RS16575 or UMW_RS07610 or UMW_RS15115 or UMW_RS11745 or UMW_RS10380 or UMW_RS06130 or UMW_RS03975) | -
Glycerol Transport via Channel | Glycerol [cytosol] <=> Glycerol [extracellular space] | several | - | UMW_RS12265 | -
Glycyl-L-glutamine transport via ABC system | ATP [cytosol] + Glycyl-L-glutamine [extracellular space] + H2O [cytosol] => ADP [cytosol] + Glycyl-L-glutamine [cytosol] + H+ [cytosol] + phosphate [cytosol] | several | - | (UMW_RS07635 or UMW_RS16865) or (UMW_RS16855 or UMW_RS07625) or (UMW_RS16870 or UMW_RS07630) or (UMW_RS16575 or UMW_RS07195 or UMW_RS08490 or UMW_RS16850 or UMW_RS06135 or UMW_RS16765 or UMW_RS06130 or UMW_RS03975 or UMW_RS10380 or UMW_RS11745 or UMW_RS07610 or UMW_RS15115) | -
Glycyl-L-glutamate transport via ABC system | ATP [cytosol] + Glycyl-L-glutamate [extracellular space] + H2O [cytosol] => ADP [cytosol] + Glycyl-L-glutamate [cytosol] + H+ [cytosol] + phosphate [cytosol] | several | - | (UMW_RS07635 or UMW_RS16865) or (UMW_RS07625 or UMW_RS16855) or (UMW_RS07630 or UMW_RS16870) or (UMW_RS16575 or UMW_RS08490 or UMW_RS07195 or UMW_RS16850 or UMW_RS16765 or UMW_RS06135 or UMW_RS06130 or UMW_RS03975 or UMW_RS11745 or UMW_RS10380 or UMW_RS15115 or UMW_RS07610) | -
Transport of Glycylleucine by the Apical Pept1 Amino Acid Transporters | Glycylleucine [extracellular space] + H+ [extracellular space] => Glycylleucine [cytosol] + H+ [cytosol] | several | - | (UMW_RS16865 or UMW_RS07635) or (UMW_RS07625 or UMW_RS16855) or (UMW_RS16870 or UMW_RS07630) or (UMW_RS07195 or UMW_RS08490 or UMW_RS16575 or UMW_RS06135 or UMW_RS16765 or UMW_RS16850 or UMW_RS03975 or UMW_RS06130 or UMW_RS07610 or UMW_RS15115 or UMW_RS11745 or UMW_RS10380) | -
Glycyl-L-methionine transport via ABC system | ATP [cytosol] + Glycyl-L-methionine [extracellular space] + H2O [cytosol] => ADP [cytosol] + Glycyl-L-methionine [cytosol] + H+ [cytosol] + phosphate [cytosol] | several | - | (UMW_RS16865 or UMW_RS07635) or (UMW_RS07625 or UMW_RS16855) or (UMW_RS16870 or UMW_RS07630) or (UMW_RS16575 or UMW_RS07195 or UMW_RS08490 or UMW_RS16850 or UMW_RS06135 or UMW_RS16765 or UMW_RS06130 or UMW_RS03975 or UMW_RS10380 or UMW_RS11745 or UMW_RS07610 or UMW_RS15115) | -
Glycyl-L-phenylalanine transport via ABC system | ATP [cytosol] + Glycylphenylalanine [extracellular space] + H2O [cytosol] => ADP [cytosol] + Glycylphenylalanine [cytosol] + H+ [cytosol] + phosphate [cytosol] | several | - | (UMW_RS16865 or UMW_RS07635) or (UMW_RS16855 or UMW_RS07625) or (UMW_RS07630 or UMW_RS16870) or (UMW_RS16765 or UMW_RS06135 or UMW_RS16850 or UMW_RS08490 or UMW_RS07195 or UMW_RS16575 or UMW_RS15115 or UMW_RS07610 or UMW_RS10380 or UMW_RS11745 or UMW_RS03975 or UMW_RS06130) | -

Subsystem: Transport, extracellular